Metabolic pathways - Rosistilla oblonga (part 3 of 7)
KEGG pathway rol01100
Organism: Rosistilla oblonga (Prokaryotes > Bacteria > Planctomycetota > Rosistilla)
Derived from the reference map by orthology, which does not show that the pathway is active here.

[Arginine biosynthesis, ornithine => arginine (module M00844, complete in this genome)]
3) N-(L-Arginino)succinate <=> L-Arginine + Fumarate. N-(L-Arginino)succinate <=> Fumarate + L-Arginine (R01086, EC 4.3.2.1). Catalysed by argininosuccinate lyase: CA51_29050.

[GDP-Man biosynthesis, Fru-6P => GDP-Man (module M01000, complete in this genome)]
1) D-Fructose 6-phosphate <=> D-Mannose 6-phosphate. D-Mannose 6-phosphate <=> D-Fructose 6-phosphate (R00772, EC 5.3.1.8). Catalysed by mannose-6-phosphate isomerase: yvyI (CA51_01830).
2) D-Mannose 6-phosphate <=> D-Mannose 1-phosphate (R01818, EC 5.4.2.8). Catalysed by phosphomannomutase: glmM (CA51_15710).
3) D-Mannose 1-phosphate <=> GDP-mannose. GTP + D-Mannose 1-phosphate <=> Diphosphate + GDP-mannose (R00885, EC 2.7.7.13). Catalysed by mannose-1-phosphate guanylyltransferase: manC (CA51_12300).

[Cysteine biosynthesis, serine => cysteine (module M00021, complete in this genome)]
1) L-Serine <=> O-Acetyl-L-serine. L-Serine + Acetyl-CoA <=> O-Acetyl-L-serine + CoA (R00586, EC 2.3.1.30). Catalysed by serine O-acetyltransferase: cysE (CA51_40530).
2) O-Acetyl-L-serine + Hydrogen sulfide <=> L-Cysteine. O-Acetyl-L-serine + Hydrogen sulfide <=> L-Cysteine + Acetate (R00897, EC 2.5.1.47). Catalysed by cysteine synthase: cysK1 (CA51_13700).

[Phosphate acetyltransferase-acetate kinase pathway, acetyl-CoA => acetate (module M00579, complete in this genome)]
1) Acetyl-CoA <=> Acetyl phosphate. Acetyl-CoA + Orthophosphate <=> CoA + Acetyl phosphate (R00230, EC 2.3.1.8). Catalysed by putative phosphotransacetylase: pduL (CA51_36080).
2) Acetyl phosphate <=> Acetate. ATP + Acetate <=> ADP + Acetyl phosphate (R00315, EC 2.7.2.1). Catalysed by acetate kinase: ackA (CA51_36040).

[Proline degradation, proline => glutamate (module M00970, complete in this genome)]
1) L-Proline <=> (S)-1-Pyrroline-5-carboxylate. L-Proline + Quinone <=> (S)-1-Pyrroline-5-carboxylate + Hydroquinone (R01253, EC 1.5.5.2). Catalysed by RHH-type transcriptional regulator, proline utilization regulon repressor / proline dehydrogenase / delta 1-pyrroline-5-carboxylate dehydrogenase: putA (CA51_49210).
2) (S)-1-Pyrroline-5-carboxylate <=> L-Glutamate 5-semialdehyde. L-Glutamate 5-semialdehyde <=> (S)-1-Pyrroline-5-carboxylate + H2O (R03314). Non-enzymatic.
3) L-Glutamate 5-semialdehyde <=> L-Glutamate. L-Glutamate 5-semialdehyde + NADP+ + H2O <=> L-Glutamate + NADPH + H+ (R13148, EC 1.2.1.88). Catalysed by RHH-type transcriptional regulator, proline utilization regulon repressor / proline dehydrogenase / delta 1-pyrroline-5-carboxylate dehydrogenase: putA.

[GDP-L-Fuc biosynthesis, GDP-Man => GDP-L-Fuc (module M01016, complete in this genome)]
1) GDP-mannose <=> GDP-4-dehydro-6-deoxy-D-mannose. GDP-mannose <=> GDP-4-dehydro-6-deoxy-D-mannose + H2O (R00888, EC 4.2.1.47). Catalysed by GDPmannose 4,6-dehydratase: gmd_1 (CA51_21800), gmd_2 (CA51_25970).
2) GDP-4-dehydro-6-deoxy-D-mannose <=> GDP-L-fucose. GDP-L-fucose + NADP+ <=> GDP-4-dehydro-6-deoxy-D-mannose + NADPH + H+ (R05692, EC 1.1.1.271). Catalysed by GDP-L-fucose synthase: fcl (CA51_20190).

[UDP-GlcA/GalA biosynthesis, UDP-Glc => UDP-GlcA => UDP-GalA (module M00999, complete in this genome)]
1) UDP-glucose <=> UDP-glucuronate. UDP-glucose + H2O + 2 NAD+ <=> UDP-glucuronate + 2 NADH + 2 H+ (R00286, EC 1.1.1.22). Catalysed by UDPglucose 6-dehydrogenase: tuaD (CA51_28560).
2) UDP-glucuronate <=> UDP-D-galacturonate (R01385, EC 5.1.3.6). Catalysed by UDP-glucuronate 4-epimerase: rfbB (CA51_00640).

[beta-Oxidation (module M00087, partly present)]
1) Palmitoyl-CoA <=> trans-Hexadec-2-enoyl-CoA. Reaction R01279. No gene is listed for this step.
2) trans-Hexadec-2-enoyl-CoA <=> (S)-3-Hydroxyhexadecanoyl-CoA. (S)-3-Hydroxyhexadecanoyl-CoA <=> trans-Hexadec-2-enoyl-CoA + H2O (R04738, EC 4.2.1.17). Catalysed by 3-hydroxyacyl-CoA dehydrogenase / enoyl-CoA hydratase / 3-hydroxybutyryl-CoA epimerase: fadJ (CA51_36180); 3-hydroxyacyl-CoA dehydrogenase / enoyl-CoA hydratase / 3-hydroxybutyryl-CoA epimerase / enoyl-CoA isomerase: fadB (CA51_19940).
3) (S)-3-Hydroxyhexadecanoyl-CoA <=> 3-Oxopalmitoyl-CoA. (S)-3-Hydroxyhexadecanoyl-CoA + NAD+ <=> 3-Oxopalmitoyl-CoA + NADH + H+ (R04737, EC 1.1.1.35). Catalysed by 3-hydroxyacyl-CoA dehydrogenase / enoyl-CoA hydratase / 3-hydroxybutyryl-CoA epimerase: fadJ; 3-hydroxyacyl-CoA dehydrogenase / enoyl-CoA hydratase / 3-hydroxybutyryl-CoA epimerase / enoyl-CoA isomerase: fadB.
4) 3-Oxopalmitoyl-CoA <=> Tetradecanoyl-CoA + Acetyl-CoA. Tetradecanoyl-CoA + Acetyl-CoA <=> CoA + 3-Oxopalmitoyl-CoA (R03991, EC 2.3.1.16). Catalysed by acetyl-CoA acyltransferase: thlA_1 (CA51_36170).
5) Tetradecanoyl-CoA <=> trans-Tetradec-2-enoyl-CoA. Reaction R03990. No gene is listed for this step.
6) trans-Tetradec-2-enoyl-CoA <=> (S)-3-Hydroxytetradecanoyl-CoA. (S)-3-Hydroxytetradecanoyl-CoA <=> trans-Tetradec-2-enoyl-CoA + H2O (R04740, EC 4.2.1.17). Catalysed by 3-hydroxyacyl-CoA dehydrogenase / enoyl-CoA hydratase / 3-hydroxybutyryl-CoA epimerase: fadJ; 3-hydroxyacyl-CoA dehydrogenase / enoyl-CoA hydratase / 3-hydroxybutyryl-CoA epimerase / enoyl-CoA isomerase: fadB.
7) (S)-3-Hydroxytetradecanoyl-CoA <=> 3-Oxotetradecanoyl-CoA. (S)-3-Hydroxytetradecanoyl-CoA + NAD+ <=> 3-Oxotetradecanoyl-CoA + NADH (R04739, EC 1.1.1.35). Catalysed by 3-hydroxyacyl-CoA dehydrogenase / enoyl-CoA hydratase / 3-hydroxybutyryl-CoA epimerase: fadJ; 3-hydroxyacyl-CoA dehydrogenase / enoyl-CoA hydratase / 3-hydroxybutyryl-CoA epimerase / enoyl-CoA isomerase: fadB.
8) 3-Oxotetradecanoyl-CoA <=> Lauroyl-CoA + Acetyl-CoA. Lauroyl-CoA + Acetyl-CoA <=> CoA + 3-Oxotetradecanoyl-CoA (R03858, EC 2.3.1.16). Catalysed by acetyl-CoA acyltransferase: thlA_1.
9) Lauroyl-CoA <=> 2-trans-Dodecenoyl-CoA. Reaction R03857. No gene is listed for this step.
10) 2-trans-Dodecenoyl-CoA <=> (S)-3-Hydroxydodecanoyl-CoA. (S)-3-Hydroxydodecanoyl-CoA <=> 2-trans-Dodecenoyl-CoA + H2O (R04170, EC 4.2.1.17). Catalysed by 3-hydroxyacyl-CoA dehydrogenase / enoyl-CoA hydratase / 3-hydroxybutyryl-CoA epimerase: fadJ; 3-hydroxyacyl-CoA dehydrogenase / enoyl-CoA hydratase / 3-hydroxybutyryl-CoA epimerase / enoyl-CoA isomerase: fadB.
11) (S)-3-Hydroxydodecanoyl-CoA <=> 3-Oxododecanoyl-CoA. (S)-3-Hydroxydodecanoyl-CoA + NAD+ <=> 3-Oxododecanoyl-CoA + NADH + H+ (R04741, EC 1.1.1.35). Catalysed by 3-hydroxyacyl-CoA dehydrogenase / enoyl-CoA hydratase / 3-hydroxybutyryl-CoA epimerase: fadJ; 3-hydroxyacyl-CoA dehydrogenase / enoyl-CoA hydratase / 3-hydroxybutyryl-CoA epimerase / enoyl-CoA isomerase: fadB.
12) 3-Oxododecanoyl-CoA <=> Decanoyl-CoA + Acetyl-CoA. Decanoyl-CoA + Acetyl-CoA <=> CoA + 3-Oxododecanoyl-CoA (R04742, EC 2.3.1.16). Catalysed by acetyl-CoA acyltransferase: thlA_1.
13) Decanoyl-CoA <=> trans-Dec-2-enoyl-CoA. Reaction R04754. No gene is listed for this step.
14) trans-Dec-2-enoyl-CoA <=> (S)-Hydroxydecanoyl-CoA. (S)-Hydroxydecanoyl-CoA <=> trans-Dec-2-enoyl-CoA + H2O (R04744, EC 4.2.1.17). Catalysed by 3-hydroxyacyl-CoA dehydrogenase / enoyl-CoA hydratase / 3-hydroxybutyryl-CoA epimerase: fadJ; 3-hydroxyacyl-CoA dehydrogenase / enoyl-CoA hydratase / 3-hydroxybutyryl-CoA epimerase / enoyl-CoA isomerase: fadB.
15) (S)-Hydroxydecanoyl-CoA <=> 3-Oxodecanoyl-CoA. Reaction R04743. No gene is listed for this step.
16) 3-Oxodecanoyl-CoA <=> Octanoyl-CoA + Acetyl-CoA. Octanoyl-CoA + Acetyl-CoA <=> CoA + 3-Oxodecanoyl-CoA (R03778, EC 2.3.1.16). Catalysed by acetyl-CoA acyltransferase: thlA_1.
17) Octanoyl-CoA <=> trans-Oct-2-enoyl-CoA. Reaction R03777. No gene is listed for this step.
18) trans-Oct-2-enoyl-CoA <=> (S)-3-Hydroxyoctanoyl-CoA. (S)-3-Hydroxyoctanoyl-CoA <=> trans-Oct-2-enoyl-CoA + H2O (R04746, EC 4.2.1.17). Catalysed by 3-hydroxyacyl-CoA dehydrogenase / enoyl-CoA hydratase / 3-hydroxybutyryl-CoA epimerase: fadJ; 3-hydroxyacyl-CoA dehydrogenase / enoyl-CoA hydratase / 3-hydroxybutyryl-CoA epimerase / enoyl-CoA isomerase: fadB.
19) (S)-3-Hydroxyoctanoyl-CoA <=> 3-Oxooctanoyl-CoA. (S)-3-Hydroxyoctanoyl-CoA + NAD+ <=> 3-Oxooctanoyl-CoA + NADH + H+ (R04745, EC 1.1.1.35). Catalysed by 3-hydroxyacyl-CoA dehydrogenase / enoyl-CoA hydratase / 3-hydroxybutyryl-CoA epimerase: fadJ; 3-hydroxyacyl-CoA dehydrogenase / enoyl-CoA hydratase / 3-hydroxybutyryl-CoA epimerase / enoyl-CoA isomerase: fadB.
20) 3-Oxooctanoyl-CoA <=> Hexanoyl-CoA + Acetyl-CoA. Hexanoyl-CoA + Acetyl-CoA <=> CoA + 3-Oxooctanoyl-CoA (R04747, EC 2.3.1.16). Catalysed by acetyl-CoA acyltransferase: thlA_1.
21) Hexanoyl-CoA <=> trans-Hex-2-enoyl-CoA. Hexanoyl-CoA + FAD <=> trans-Hex-2-enoyl-CoA + FADH2 (R04751, EC 1.3.8.1). Catalysed by butyryl-CoA dehydrogenase: CA51_17110.
22) trans-Hex-2-enoyl-CoA <=> (S)-Hydroxyhexanoyl-CoA. (S)-Hydroxyhexanoyl-CoA <=> trans-Hex-2-enoyl-CoA + H2O (R04749, EC 4.2.1.17). Catalysed by 3-hydroxyacyl-CoA dehydrogenase / enoyl-CoA hydratase / 3-hydroxybutyryl-CoA epimerase: fadJ; 3-hydroxyacyl-CoA dehydrogenase / enoyl-CoA hydratase / 3-hydroxybutyryl-CoA epimerase / enoyl-CoA isomerase: fadB.
23) (S)-Hydroxyhexanoyl-CoA <=> 3-Oxohexanoyl-CoA. (S)-Hydroxyhexanoyl-CoA + NAD+ <=> 3-Oxohexanoyl-CoA + NADH + H+ (R04748, EC 1.1.1.35). Catalysed by 3-hydroxyacyl-CoA dehydrogenase / enoyl-CoA hydratase / 3-hydroxybutyryl-CoA epimerase: fadJ; 3-hydroxyacyl-CoA dehydrogenase / enoyl-CoA hydratase / 3-hydroxybutyryl-CoA epimerase / enoyl-CoA isomerase: fadB.
24) 3-Oxohexanoyl-CoA <=> Butanoyl-CoA + Acetyl-CoA. Acetyl-CoA + Butanoyl-CoA <=> CoA + 3-Oxohexanoyl-CoA (R01177, EC 2.3.1.16, 2.3.1.9). Catalysed by acetyl-CoA C-acetyltransferase: thlA_1, thlA_2 (CA51_36860), thlA_3 (CA51_50220).
25) Butanoyl-CoA <=> Crotonoyl-CoA. Butanoyl-CoA + FAD <=> FADH2 + Crotonoyl-CoA (R01175, EC 1.3.8.1). Catalysed by butyryl-CoA dehydrogenase: CA51_17110.
26) Crotonoyl-CoA <=> (S)-3-Hydroxybutanoyl-CoA. (S)-3-Hydroxybutanoyl-CoA <=> Crotonoyl-CoA + H2O (R03026, EC 4.2.1.17). Catalysed by 3-hydroxyacyl-CoA dehydrogenase / enoyl-CoA hydratase / 3-hydroxybutyryl-CoA epimerase: fadJ; 3-hydroxyacyl-CoA dehydrogenase / enoyl-CoA hydratase / 3-hydroxybutyryl-CoA epimerase / enoyl-CoA isomerase: fadB.
27) (S)-3-Hydroxybutanoyl-CoA <=> Acetoacetyl-CoA. (S)-3-Hydroxybutanoyl-CoA + NAD+ <=> Acetoacetyl-CoA + NADH + H+ (R01975, EC 1.1.1.35). Catalysed by 3-hydroxyacyl-CoA dehydrogenase / enoyl-CoA hydratase / 3-hydroxybutyryl-CoA epimerase: fadJ; 3-hydroxyacyl-CoA dehydrogenase / enoyl-CoA hydratase / 3-hydroxybutyryl-CoA epimerase / enoyl-CoA isomerase: fadB.
28) Acetoacetyl-CoA <=> Acetyl-CoA. 2 Acetyl-CoA <=> CoA + Acetoacetyl-CoA (R00238, EC 2.3.1.16, 2.3.1.9). Catalysed by acetyl-CoA C-acetyltransferase: thlA_1, thlA_2, thlA_3.

[Reductive citrate cycle (Arnon-Buchanan cycle) (module M00173, partly present)]
1) Acetyl-CoA <=> Pyruvate. Reaction R01196 (korA, korB), as in the alternative to steps 1-3 of module M00307.
2) Pyruvate <=> Phosphoenolpyruvate. ATP + Pyruvate + Orthophosphate <=> AMP + Phosphoenolpyruvate + Diphosphate (R00206, EC 2.7.9.1). Catalysed by pyruvate, orthophosphate dikinase: ppdK (CA51_24710).
3) Phosphoenolpyruvate <=> Oxaloacetate. Orthophosphate + Oxaloacetate <=> H2O + Phosphoenolpyruvate + CO2 (R00345, EC 4.1.1.31). Catalysed by phosphoenolpyruvate carboxylase: ppc (CA51_23330).
  Alternative to steps 2-3: Pyruvate <=> Oxaloacetate. ATP + Pyruvate + HCO3- <=> ADP + Orthophosphate + Oxaloacetate (R00344, EC 6.4.1.1). Catalysed by pyruvate carboxylase: cfiB (CA51_17250); pyruvate carboxylase subunit B: cfiA (CA51_30530).
4) Oxaloacetate <=> (S)-Malate. Reaction R00342 (mdh), as in step 10 of module M00009.
5) (S)-Malate <=> Fumarate. Reaction R01082 (fumC), as in step 9 of module M00009.
6) Fumarate <=> Succinate. Reaction R02164 (frdA, frdB, sdhC), as in step 8 of module M00009.
7) Succinate <=> Succinyl-CoA. Reaction R00405 (sucD_1, sucC), as in step 7 of module M00009.
8) Succinyl-CoA <=> 2-Oxoglutarate. Reaction R01197 (korA, korB), as in the alternative to steps 4-5 of module M00009.
9) 2-Oxoglutarate <=> Isocitrate. Reaction R00267 (icd), as in step 3 of module M00009.
10) Isocitrate <=> cis-Aconitate. Reaction R01900 (acn), as in step 2 of module M00009.
11) cis-Aconitate <=> Citrate. Reaction R01325 (acn), as in step 2 of module M00009.
12) Citrate <=> (3S)-Citryl-CoA. Reaction R01322. No gene is listed for this step.
13) (3S)-Citryl-CoA <=> Oxaloacetate + Acetyl-CoA. Reaction R00354. No gene is listed for this step.

[Tetrahydrofolate biosynthesis, GTP => THF (module M00126, partly present)]
1) GTP <=> Formamidopyrimidine nucleoside triphosphate. Reaction R00428 (folE, folE2), as in step 1 of module M00988.
2) Formamidopyrimidine nucleoside triphosphate <=> 2,5-Diaminopyrimidine nucleoside triphosphate. Reaction R05046 (folE, folE2), as in step 2 of module M00988.
3) 2,5-Diaminopyrimidine nucleoside triphosphate <=> 2,5-Diamino-6-(5'-triphosphoryl-3',4'-trihydroxy-2'-oxopentyl)-amino-4-oxopyrimidine. Reaction R05048 (folE, folE2), as in step 3 of module M00988.
4) 2,5-Diamino-6-(5'-triphosphoryl-3',4'-trihydroxy-2'-oxopentyl)-amino-4-oxopyrimidine <=> 7,8-Dihydroneopterin 3'-triphosphate. Reaction R04639 (folE, folE2), as in step 4 of module M00988.
5) 7,8-Dihydroneopterin 3'-triphosphate <=> Dihydroneopterin phosphate. Reaction R04638. No gene is listed for this step.
6) Dihydroneopterin phosphate <=> 7,8-Dihydroneopterin. Reaction R04621. No gene is listed for this step.
  Alternative to steps 5-6: 7,8-Dihydroneopterin 3'-triphosphate <=> 7,8-Dihydroneopterin. 7,8-Dihydroneopterin 3'-triphosphate + 3 H2O <=> 7,8-Dihydroneopterin + 3 Orthophosphate (R04620, EC 3.1.3.1). Catalysed by alkaline phosphatase: phoA_1 (CA51_20510), phoB_1 (CA51_31070); alkaline phosphatase D: CA51_03660, phoD_1 (CA51_20590), phoD_2 (CA51_42570).
7) 7,8-Dihydroneopterin <=> 6-(Hydroxymethyl)-7,8-dihydropterin. Reaction R03504. No gene is listed for this step.
8) 6-(Hydroxymethyl)-7,8-dihydropterin <=> 6-Hydroxymethyl-7,8-dihydropterin diphosphate. ATP + 6-(Hydroxymethyl)-7,8-dihydropterin <=> AMP + 6-Hydroxymethyl-7,8-dihydropterin diphosphate (R03503, EC 2.7.6.3). Catalysed by 2-amino-4-hydroxy-6-hydroxymethyldihydropteridine diphosphokinase: folK (CA51_49130).
9) From the product of step 7: 6-(Hydroxymethyl)-7,8-dihydropterin <=> Dihydropteroate. 6-(Hydroxymethyl)-7,8-dihydropterin + 4-Aminobenzoate <=> Dihydropteroate + H2O (R03066, EC 2.5.1.15). Catalysed by dihydropteroate synthase: folP (CA51_11900).
10) From the product of step 8: 6-Hydroxymethyl-7,8-dihydropterin diphosphate <=> Dihydropteroate. 6-Hydroxymethyl-7,8-dihydropterin diphosphate + 4-Aminobenzoate <=> Diphosphate + Dihydropteroate (R03067, EC 2.5.1.15). Catalysed by dihydropteroate synthase: folP.
11) Dihydropteroate <=> Dihydrofolate. ATP + Dihydropteroate + L-Glutamate <=> ADP + Orthophosphate + Dihydrofolate (R02237, EC 6.3.2.12, 6.3.2.17). Catalysed by dihydrofolate synthase / folylpolyglutamate synthase: CA51_29270.
12) Dihydrofolate <=> Tetrahydrofolate. Tetrahydrofolate + NAD+ <=> Dihydrofolate + NADH + H+ (R00936, EC 1.5.1.3). Catalysed by dihydrofolate reductase: dhfrIII (CA51_43000); dihydrofolate reductase (trimethoprim resistance protein): dfrA (CA51_49230). Alternatively: Tetrahydrofolate + NADP+ <=> Dihydrofolate + NADPH + H+ (R00939, EC 1.5.1.3). Catalysed by dihydrofolate reductase: dhfrIII; dihydrofolate reductase (trimethoprim resistance protein): dfrA.

[KDO2-lipid A biosynthesis, Raetz pathway, LpxL-LpxM type (module M00060, partly present)]
1) UDP-N-acetyl-alpha-D-glucosamine <=> UDP-3-O-(3-hydroxytetradecanoyl)-N-acetylglucosamine. (3R)-3-Hydroxytetradecanoyl-[acyl-carrier protein] + UDP-N-acetyl-alpha-D-glucosamine <=> Acyl-carrier protein + UDP-3-O-(3-hydroxytetradecanoyl)-N-acetylglucosamine (R04567, EC 2.3.1.129). Catalysed by UDP-N-acetylglucosamine acyltransferase: lpxA (CA51_47730).
2) UDP-3-O-(3-hydroxytetradecanoyl)-N-acetylglucosamine <=> UDP-3-O-(3-hydroxytetradecanoyl)-D-glucosamine. UDP-3-O-(3-hydroxytetradecanoyl)-N-acetylglucosamine + H2O <=> UDP-3-O-(3-hydroxytetradecanoyl)-D-glucosamine + Acetate (R04587, EC 3.5.1.108). Catalysed by UDP-3-O-[3-hydroxymyristoyl] N-acetylglucosamine deacetylase: lpxC (CA51_47720).
3) UDP-3-O-(3-hydroxytetradecanoyl)-D-glucosamine <=> UDP-2,3-bis(3-hydroxytetradecanoyl)glucosamine. UDP-3-O-(3-hydroxytetradecanoyl)-D-glucosamine + (3R)-3-Hydroxytetradecanoyl-[acyl-carrier protein] <=> UDP-2,3-bis(3-hydroxytetradecanoyl)glucosamine + Acyl-carrier protein (R04550, EC 2.3.1.191). Catalysed by UDP-3-O-[3-hydroxymyristoyl] glucosamine N-acyltransferase: lpxD (CA51_32780).
4) UDP-2,3-bis(3-hydroxytetradecanoyl)glucosamine <=> Lipid X. UDP-2,3-bis(3-hydroxytetradecanoyl)glucosamine + H2O <=> UMP + Lipid X (R04549, EC 3.6.1.54). Catalysed by UDP-2,3-diacylglucosamine hydrolase: CA51_32790.
5) UDP-2,3-bis(3-hydroxytetradecanoyl)glucosamine + Lipid X <=> Lipid A disaccharide. UDP-2,3-bis(3-hydroxytetradecanoyl)glucosamine + Lipid X <=> UDP + Lipid A disaccharide (R04606, EC 2.4.1.182). Catalysed by lipid-A-disaccharide synthase: CA51_05090.
6) Lipid A disaccharide <=> 2,3,2'3'-Tetrakis(3-hydroxytetradecanoyl)-D-glucosaminyl-1,6-beta-D-glucosamine 1,4'-bisphosphate. ATP + Lipid A disaccharide <=> ADP + 2,3,2'3'-Tetrakis(3-hydroxytetradecanoyl)-D-glucosaminyl-1,6-beta-D-glucosamine 1,4'-bisphosphate (R04657, EC 2.7.1.130). Catalysed by tetraacyldisaccharide 4'-kinase: lpxK (CA51_05730).
7) 2,3,2'3'-Tetrakis(3-hydroxytetradecanoyl)-D-glucosaminyl-1,6-beta-D-glucosamine 1,4'-bisphosphate <=> 3-Deoxy-D-manno-octulosonyl-lipid IV(A). 2,3,2'3'-Tetrakis(3-hydroxytetradecanoyl)-D-glucosaminyl-1,6-beta-D-glucosamine 1,4'-bisphosphate + CMP-3-deoxy-D-manno-octulosonate <=> 3-Deoxy-D-manno-octulosonyl-lipid IV(A) + CMP (R04658, EC 2.4.99.12). Catalysed by 3-deoxy-D-manno-octulosonic-acid transferase: waaA (CA51_40000).
8) 3-Deoxy-D-manno-octulosonyl-lipid IV(A) <=> KDO2-lipid IVA. 3-Deoxy-D-manno-octulosonyl-lipid IV(A) + CMP-3-deoxy-D-manno-octulosonate <=> KDO2-lipid IVA + CMP (R05074, EC 2.4.99.13). Catalysed by 3-deoxy-D-manno-octulosonic-acid transferase: waaA.
9) KDO2-lipid IVA <=> Lauroyl-KDO2-lipid IV(A). Dodecanoyl-[acyl-carrier protein] + KDO2-lipid IVA <=> Lauroyl-KDO2-lipid IV(A) + Acyl-carrier protein (R05146, EC 2.3.1.241). Catalysed by Kdo2-lipid IVA lauroyltransferase/acyltransferase: htrB (CA51_46080).
10) Lauroyl-KDO2-lipid IV(A) <=> KDO2-lipid A. Reaction R05075. No gene is listed for this step.

[Heme biosynthesis, plants and bacteria, glutamate => heme (module M00121, partly present)]
1) L-Glutamate <=> L-Glutamyl-tRNA(Glu). tRNA(Glu) + L-Glutamate + ATP <=> L-Glutamyl-tRNA(Glu) + Diphosphate + AMP (R05578, EC 6.1.1.17). Catalysed by glutamyl-tRNA synthetase: gltX_1 (CA51_10440), gltX_2 (CA51_33320).
2) L-Glutamyl-tRNA(Glu) <=> (S)-4-Amino-5-oxopentanoate. Reaction R04109 (hemA), as in step 1 of module M00926.
3) (S)-4-Amino-5-oxopentanoate <=> 5-Aminolevulinate. Reaction R02272 (hemL), as in step 2 of module M00926.
4) 5-Aminolevulinate <=> Porphobilinogen. Reaction R00036 (hemB), as in step 3 of module M00926.
5) Porphobilinogen <=> Hydroxymethylbilane. Reaction R00084 (hemC), as in step 4 of module M00926.
6) Hydroxymethylbilane <=> Uroporphyrinogen III. Reaction R03165 (nasF), as in step 5 of module M00926.
7) Uroporphyrinogen III <=> Coproporphyrinogen III. Reaction R03197 (hemE), as in step 6 of module M00926.
8) Coproporphyrinogen III <=> Protoporphyrinogen IX. Reaction R03220 or R06895. No gene is listed for this step.
9) Protoporphyrinogen IX <=> Protoporphyrin. Protoporphyrinogen IX + 3 Oxygen <=> Protoporphyrin + 3 Hydrogen peroxide (R03222, EC 1.3.3.4). Catalysed by protoporphyrinogen/coproporphyrinogen III oxidase: hemY_2.
10) Protoporphyrin <=> Heme. Protoporphyrin + Fe2+ <=> Heme + 2 H+ (R00310, EC 4.98.1.1). Catalysed by protoporphyrin/coproporphyrin ferrochelatase: hemH.

[Cobalamin biosynthesis, cobyrinate a,c-diamide => cobalamin (module M00122, partly present)]
1) Cob(II)yrinate a,c diamide <=> Adenosyl cobyrinate a,c diamide. 2 ATP + 2 Cob(II)yrinate a,c diamide + [Reduced NADPH---hemoprotein reductase] <=> 2 Triphosphate + 2 Adenosyl cobyrinate a,c diamide + [Oxidized NADPH---hemoprotein reductase] (R12184, EC 2.5.1.17). Catalysed by cob(I)alamin adenosyltransferase: yvqK (CA51_04870); cob(I)alamin adenosyltransferase: cobO (CA51_47000).
2) Adenosyl cobyrinate a,c diamide <=> Adenosyl cobyrinate hexaamide. Adenosyl cobyrinate a,c diamide + 4 L-Glutamine + 4 ATP + 4 H2O <=> Adenosyl cobyrinate hexaamide + 4 L-Glutamate + 4 Orthophosphate + 4 ADP (R05225, EC 6.3.5.10). Catalysed by adenosylcobyric acid synthase: cobQ (CA51_46990).
3) Adenosyl cobyrinate hexaamide <=> Adenosyl cobinamide. ATP + Adenosyl cobyrinate hexaamide + (R)-1-Aminopropan-2-ol <=> ADP + Orthophosphate + Adenosyl cobinamide (R07302, EC 6.3.1.10). Catalysed by adenosylcobinamide-phosphate synthase: CA51_47050.
4) Adenosyl cobinamide <=> Adenosyl cobinamide phosphate. Adenosyl cobinamide + ATP <=> Adenosyl cobinamide phosphate + ADP (R05221, EC 2.7.1.156). Catalysed by adenosylcobinamide kinase / adenosylcobinamide-phosphate guanylyltransferase: cobU (CA51_47010). Alternatively: Adenosyl cobinamide + GTP <=> Adenosyl cobinamide phosphate + GDP (R06558, EC 2.7.1.156). Catalysed by adenosylcobinamide kinase / adenosylcobinamide-phosphate guanylyltransferase: cobU.
  Alternative to steps 3-4: Adenosyl cobyrinate hexaamide <=> Adenosyl cobinamide phosphate. Adenosyl cobyrinate hexaamide + D-1-Aminopropan-2-ol O-phosphate + ATP <=> Adenosyl cobinamide phosphate + ADP + Orthophosphate (R06529, EC 6.3.1.10). Catalysed by adenosylcobinamide-phosphate synthase: CA51_47050.
5) Adenosyl cobinamide phosphate <=> Adenosine-GDP-cobinamide. Adenosyl cobinamide phosphate + GTP <=> Adenosine-GDP-cobinamide + Diphosphate (R05222, EC 2.7.7.62). Catalysed by adenosylcobinamide kinase / adenosylcobinamide-phosphate guanylyltransferase: cobU.
6) New starting compound: Dimethylbenzimidazole <=> N1-(5-Phospho-alpha-D-ribosyl)-5,6-dimethylbenzimidazole. Nicotinate D-ribonucleotide + Dimethylbenzimidazole <=> Nicotinate + N1-(5-Phospho-alpha-D-ribosyl)-5,6-dimethylbenzimidazole + H+ (R04148, EC 2.4.2.21). Catalysed by nicotinate-nucleotide--dimethylbenzimidazole phosphoribosyltransferase: cobT (CA51_47100).
7) N1-(5-Phospho-alpha-D-ribosyl)-5,6-dimethylbenzimidazole <=> alpha-Ribazole. Reaction R04594. No gene is listed for this step.
8) Adenosine-GDP-cobinamide + alpha-Ribazole <=> Cobamide coenzyme. Cobamide coenzyme + GMP <=> Adenosine-GDP-cobinamide + alpha-Ribazole (R05223, EC 2.7.8.26). Catalysed by adenosylcobinamide-GDP ribazoletransferase: cobS (CA51_47110).

[Pimeloyl-ACP biosynthesis, BioC-BioH pathway, malonyl-ACP => pimeloyl-ACP (module M00572, partly present)]
1) Malonyl-[acyl-carrier protein] <=> Malonyl-[acp] methyl ester. Reaction R09543. No gene is listed for this step.
2) Malonyl-[acp] methyl ester <=> 3-Ketoglutaryl-[acp] methyl ester. Malonyl-[acp] methyl ester + Malonyl-[acyl-carrier protein] <=> 3-Ketoglutaryl-[acp] methyl ester + CO2 + Acyl-carrier protein (R10115, EC 2.3.1.179). Catalysed by 3-oxoacyl-[acyl-carrier-protein] synthase II: fabF_1, fabF_2, fabF_3, fabF_4, fabF_5, fabF_6, fabF_7.
3) 3-Ketoglutaryl-[acp] methyl ester <=> 3-Hydroxyglutaryl-[acp] methyl ester. 3-Ketoglutaryl-[acp] methyl ester + NADPH + H+ <=> 3-Hydroxyglutaryl-[acp] methyl ester + NADP+ (R10116, EC 1.1.1.100). Catalysed by 3-oxoacyl-[acyl-carrier protein] reductase: fabG_1, fabG_2, fabG_4, fabG_8.
4) 3-Hydroxyglutaryl-[acp] methyl ester <=> Enoylglutaryl-[acp] methyl ester. 3-Hydroxyglutaryl-[acp] methyl ester <=> Enoylglutaryl-[acp] methyl ester + H2O (R10117, EC 4.2.1.59). Catalysed by 3-hydroxyacyl-[acyl-carrier-protein] dehydratase: fabZ_1, fabZ_2, fabZ_3, fabZ_4.
5) Enoylglutaryl-[acp] methyl ester <=> Glutaryl-[acp] methyl ester. Enoylglutaryl-[acp] methyl ester + NADPH + H+ <=> Glutaryl-[acp] methyl ester + NADP+ (R10118, EC 1.3.1.10). Catalysed by enoyl-[acyl-carrier protein] reductase I: fabI_1, fabI_2.
6) Glutaryl-[acp] methyl ester <=> 3-Ketopimeloyl-[acp] methyl ester. Glutaryl-[acp] methyl ester + Malonyl-[acyl-carrier protein] <=> 3-Ketopimeloyl-[acp] methyl ester + CO2 + Acyl-carrier protein (R10119, EC 2.3.1.179). Catalysed by 3-oxoacyl-[acyl-carrier-protein] synthase II: fabF_1, fabF_2, fabF_3, fabF_4, fabF_5, fabF_6, fabF_7.
7) 3-Ketopimeloyl-[acp] methyl ester <=> 3-Hydroxypimeloyl-[acp] methyl ester. 3-Ketopimeloyl-[acp] methyl ester + NADPH + H+ <=> 3-Hydroxypimeloyl-[acp] methyl ester + NADP+ (R10120, EC 1.1.1.100). Catalysed by 3-oxoacyl-[acyl-carrier protein] reductase: fabG_1, fabG_2, fabG_4, fabG_8.
8) 3-Hydroxypimeloyl-[acp] methyl ester <=> Enoylpimeloyl-[acp] methyl ester. 3-Hydroxypimeloyl-[acp] methyl ester <=> Enoylpimeloyl-[acp] methyl ester + H2O (R10121, EC 4.2.1.59). Catalysed by 3-hydroxyacyl-[acyl-carrier-protein] dehydratase: fabZ_1, fabZ_2, fabZ_3, fabZ_4.
9) Enoylpimeloyl-[acp] methyl ester <=> Pimeloyl-[acyl-carrier protein] methyl ester. Enoylpimeloyl-[acp] methyl ester + NADPH + H+ <=> Pimeloyl-[acyl-carrier protein] methyl ester + NADP+ (R10122, EC 1.3.1.10). Catalysed by enoyl-[acyl-carrier protein] reductase I: fabI_1, fabI_2.
10) Pimeloyl-[acyl-carrier protein] methyl ester <=> Pimeloyl-[acyl-carrier protein]. Pimeloyl-[acyl-carrier protein] methyl ester + H2O <=> Pimeloyl-[acyl-carrier protein] + Methanol (R09725, EC 3.1.1.85). Catalysed by pimeloyl-[acyl-carrier protein] methyl ester esterase: CA51_29880.

[Riboflavin biosynthesis, plants and bacteria, GTP => riboflavin/FMN/FAD (module M00125, partly present)]
1) GTP <=> 2,5-Diamino-6-(5-phospho-D-ribosylamino)pyrimidin-4(3H)-one. GTP + 4 H2O <=> Formate + 2,5-Diamino-6-(5-phospho-D-ribosylamino)pyrimidin-4(3H)-one + 2 Orthophosphate (R00425, EC 3.5.4.25). Catalysed by 3,4-dihydroxy 2-butanone 4-phosphate synthase / GTP cyclohydrolase II: ribBA (CA51_45240).
2) 2,5-Diamino-6-(5-phospho-D-ribosylamino)pyrimidin-4(3H)-one <=> 5-Amino-6-(5'-phosphoribosylamino)uracil. 2,5-Diamino-6-(5-phospho-D-ribosylamino)pyrimidin-4(3H)-one + H2O <=> 5-Amino-6-(5'-phosphoribosylamino)uracil + Ammonia (R03459, EC 3.5.4.26). Catalysed by diaminohydroxyphosphoribosylaminopyrimidine deaminase / 5-amino-6-(5-phosphoribosylamino)uracil reductase: ribD (CA51_26100).
3) 5-Amino-6-(5'-phosphoribosylamino)uracil <=> 5-Amino-6-(5'-phospho-D-ribitylamino)uracil. 5-Amino-6-(5'-phospho-D-ribitylamino)uracil + NADP+ <=> 5-Amino-6-(5'-phosphoribosylamino)uracil + NADPH + H+ (R03458, EC 1.1.1.193). Catalysed by diaminohydroxyphosphoribosylaminopyrimidine deaminase / 5-amino-6-(5-phosphoribosylamino)uracil reductase: ribD.
4) 5-Amino-6-(5'-phospho-D-ribitylamino)uracil <=> 5-Amino-6-(1-D-ribitylamino)uracil. Reaction R07280. No gene is listed for this step.
5) New starting compound: D-Ribulose 5-phosphate <=> L-3,4-Dihydroxybutan-2-one 4-phosphate. D-Ribulose 5-phosphate <=> L-3,4-Dihydroxybutan-2-one 4-phosphate + Formate (R07281, EC 4.1.99.12). Catalysed by 3,4-dihydroxy 2-butanone 4-phosphate synthase / GTP cyclohydrolase II: ribBA.
6) 5-Amino-6-(1-D-ribitylamino)uracil + L-3,4-Dihydroxybutan-2-one 4-phosphate <=> 6,7-Dimethyl-8-(D-ribityl)lumazine. 5-Amino-6-(1-D-ribitylamino)uracil + L-3,4-Dihydroxybutan-2-one 4-phosphate <=> 6,7-Dimethyl-8-(D-ribityl)lumazine + 2 H2O + Orthophosphate (R04457, EC 2.5.1.78). Catalysed by 6,7-dimethyl-8-ribityllumazine synthase: ribH (CA51_43340).
7) 6,7-Dimethyl-8-(D-ribityl)lumazine <=> Riboflavin. 2 6,7-Dimethyl-8-(D-ribityl)lumazine <=> Riboflavin + 5-Amino-6-(1-D-ribitylamino)uracil (R00066, EC 2.5.1.9). Catalysed by riboflavin synthase: ribE (CA51_02570).
8) Riboflavin <=> FMN. ATP + Riboflavin <=> ADP + FMN (R00549, EC 2.7.1.26). Catalysed by riboflavin kinase / FMN adenylyltransferase: ribF (CA51_08700).
9) FMN <=> FAD. ATP + FMN <=> Diphosphate + FAD (R00161, EC 2.7.7.2). Catalysed by riboflavin kinase / FMN adenylyltransferase: ribF.

[Deoxyribonucleotide biosynthesis, ADP/GDP/CDP/UDP => dATP/dGTP/dCTP/dUTP (module M00053, partly present)]
1) ADP <=> dADP. dADP + Thioredoxin disulfide + H2O <=> Thioredoxin + ADP (R02017, EC 1.17.4.1). Catalysed by ribonucleoside-diphosphate reductase alpha chain: nrdJ (CA51_42990).
2) dADP <=> dATP. ATP + dADP <=> ADP + dATP (R01137, EC 2.7.4.6). Catalysed by nucleoside-diphosphate kinase: ndk.
3) New starting compound: GDP <=> dGDP. dGDP + Thioredoxin disulfide + H2O <=> GDP + Thioredoxin (R02019, EC 1.17.4.1). Catalysed by ribonucleoside-diphosphate reductase alpha chain: nrdJ.
4) dGDP <=> dGTP. ATP + dGDP <=> ADP + dGTP (R01857, EC 2.7.4.6). Catalysed by nucleoside-diphosphate kinase: ndk.
5) New starting compound: CDP <=> dCDP. dCDP + Thioredoxin disulfide + H2O <=> Thioredoxin + CDP (R02024, EC 1.17.4.1). Catalysed by ribonucleoside-diphosphate reductase alpha chain: nrdJ.
6) dCDP <=> dCTP. ATP + dCDP <=> ADP + dCTP (R02326, EC 2.7.4.6). Catalysed by nucleoside-diphosphate kinase: ndk.
7) New starting compound: UDP <=> dUDP. dUDP + Thioredoxin disulfide + H2O <=> Thioredoxin + UDP (R02018, EC 1.17.4.1). Catalysed by ribonucleoside-diphosphate reductase alpha chain: nrdJ.
8) dUDP <=> dUTP. ATP + dUDP <=> ADP + dUTP (R02331, EC 2.7.4.6). Catalysed by nucleoside-diphosphate kinase: ndk.

[C5 isoprenoid biosynthesis, non-mevalonate pathway (module M00096, partly present)]
1) D-Glyceraldehyde 3-phosphate + Pyruvate <=> 1-Deoxy-D-xylulose 5-phosphate. Pyruvate + D-Glyceraldehyde 3-phosphate <=> 1-Deoxy-D-xylulose 5-phosphate + CO2 (R05636, EC 2.2.1.7). Catalysed by 1-deoxy-D-xylulose-5-phosphate synthase: dxs (CA51_07250).
2) 1-Deoxy-D-xylulose 5-phosphate <=> 2-C-Methyl-D-erythritol 4-phosphate. 2-C-Methyl-D-erythritol 4-phosphate + NADP+ <=> 1-Deoxy-D-xylulose 5-phosphate + NADPH + H+ (R05688, EC 1.1.1.267). Catalysed by 1-deoxy-D-xylulose-5-phosphate reductoisomerase: dxr (CA51_38960).
3) 2-C-Methyl-D-erythritol 4-phosphate <=> 4-(Cytidine 5'-diphospho)-2-C-methyl-D-erythritol. 2-C-Methyl-D-erythritol 4-phosphate + CTP <=> 4-(Cytidine 5'-diphospho)-2-C-methyl-D-erythritol + Diphosphate (R05633, EC 2.7.7.60). Catalysed by 2-C-methyl-D-erythritol 4-phosphate cytidylyltransferase: ispD (CA51_30580).
4) 4-(Cytidine 5'-diphospho)-2-C-methyl-D-erythritol <=> 2-Phospho-4-(cytidine 5'-diphospho)-2-C-methyl-D-erythritol. 4-(Cytidine 5'-diphospho)-2-C-methyl-D-erythritol + ATP <=> 2-Phospho-4-(cytidine 5'-diphospho)-2-C-methyl-D-erythritol + ADP (R05634, EC 2.7.1.148). Catalysed by 4-diphosphocytidyl-2-C-methyl-D-erythritol kinase: ispE (CA51_38730).
5) 2-Phospho-4-(cytidine 5'-diphospho)-2-C-methyl-D-erythritol <=> 2-C-Methyl-D-erythritol 2,4-cyclodiphosphate. 2-Phospho-4-(cytidine 5'-diphospho)-2-C-methyl-D-erythritol <=> 2-C-Methyl-D-erythritol 2,4-cyclodiphosphate + CMP (R05637, EC 4.6.1.12). Catalysed by 2-C-methyl-D-erythritol 2,4-cyclodiphosphate synthase: ispF (CA51_08750).
6) 2-C-Methyl-D-erythritol 2,4-cyclodiphosphate <=> 1-Hydroxy-2-methyl-2-butenyl 4-diphosphate. 2-C-Methyl-D-erythritol 2,4-cyclodiphosphate + 2 Reduced ferredoxin <=> 1-Hydroxy-2-methyl-2-butenyl 4-diphosphate + H2O + 2 Oxidized ferredoxin (R08689, EC 1.17.7.1). Catalysed by (E)-4-hydroxy-3-methylbut-2-enyl-diphosphate synthase: ispG (CA51_26050). Alternatively: 1-Hydroxy-2-methyl-2-butenyl 4-diphosphate + H2O + Oxidized flavodoxin <=> 2-C-Methyl-D-erythritol 2,4-cyclodiphosphate + Reduced flavodoxin (R10859, EC 1.17.7.3). Catalysed by (E)-4-hydroxy-3-methylbut-2-enyl-diphosphate synthase: ispG.
